Vitamin B6 metabolism - Pandoraea sp. XJJ-1
KEGG pathway panx00750
Organism: Pandoraea sp. XJJ-1 (Prokaryotes > Bacteria > Betaproteobacteria > Pandoraea)
Derived from the reference map by orthology, which does not show that the pathway is active here.
Only part of this genome's gene assignments is listed here.
Class: Metabolism > Metabolism of cofactors and vitamins

## Pyridoxal phosphate biosynthesis, erythrose-4P => pyridoxal-P (module M00124, partly present)
(1) D-Erythrose 4-phosphate <=> 4-Phospho-D-erythronate. Reaction R01825.
(2) 4-Phospho-D-erythronate <=> 2-Oxo-3-hydroxy-4-phosphobutanoate. Reaction R04210.
(3) 2-Oxo-3-hydroxy-4-phosphobutanoate <=> O-Phospho-4-hydroxy-L-threonine. O-Phospho-4-hydroxy-L-threonine + 2-Oxoglutarate <=> 2-Oxo-3-hydroxy-4-phosphobutanoate + L-Glutamate (R05085, EC 2.6.1.52). Catalysed by phosphoserine aminotransferase: serC (OYT13_05565).
(4) O-Phospho-4-hydroxy-L-threonine => 2-Amino-3-oxo-4-phosphonooxybutyrate. O-Phospho-4-hydroxy-L-threonine + NAD+ <=> 2-Amino-3-oxo-4-phosphonooxybutyrate + NADH + H+ (R05681, EC 1.1.1.262). Catalysed by 4-hydroxythreonine-4-phosphate dehydrogenase: pdxA (OYT13_21700).
(5) 2-Amino-3-oxo-4-phosphonooxybutyrate => 3-Amino-2-oxopropyl phosphate. 2-Amino-3-oxo-4-phosphonooxybutyrate <=> 3-Amino-2-oxopropyl phosphate + CO2 (R07406, EC 1.1.1.262). Catalysed by 4-hydroxythreonine-4-phosphate dehydrogenase: pdxA.
(6) 3-Amino-2-oxopropyl phosphate => Pyridoxine phosphate. 3-Amino-2-oxopropyl phosphate + 1-Deoxy-D-xylulose 5-phosphate <=> Pyridoxine phosphate + Orthophosphate + 2 H2O (R05838, EC 2.6.99.2). Catalysed by pyridoxine 5-phosphate synthase: pdxJ (OYT13_20720).
(7) Pyridoxine phosphate => Pyridoxal phosphate. Pyridoxine phosphate + Oxygen <=> Hydrogen peroxide + Pyridoxal phosphate (R00278, EC 1.4.3.5). Catalysed by pyridoxamine 5'-phosphate oxidase: pdxH (OYT13_17785).

## Further reactions
  O-Phospho-4-hydroxy-L-threonine => 4-Hydroxy-L-threonine. O-Phospho-4-hydroxy-L-threonine + H2O <=> 4-Hydroxy-L-threonine + Orthophosphate (R05086, EC 4.2.3.1). Catalysed by threonine synthase: OYT13_02355, thrC (OYT13_09925).
  Pyridoxine <=> Pyridoxal. Pyridoxine + Oxygen <=> Pyridoxal + Hydrogen peroxide (R01711, EC 1.4.3.5). Catalysed by pyridoxamine 5'-phosphate oxidase: pdxH.
  Pyridoxamine phosphate => Pyridoxal phosphate. Pyridoxamine phosphate + H2O + Oxygen <=> Pyridoxal phosphate + Ammonia + Hydrogen peroxide (R00277, EC 1.4.3.5). Catalysed by pyridoxamine 5'-phosphate oxidase: pdxH.
  Pyridoxamine <=> Pyridoxal. Pyridoxamine + H2O + Oxygen <=> Pyridoxal + Ammonia + Hydrogen peroxide (R01710, EC 1.4.3.5). Catalysed by pyridoxamine 5'-phosphate oxidase: pdxH.
